One subsystem of 1796635.16 (emmamglass/ProbioticsAndWomensHealth), a genome-scale metabolic model of Longicatena caecimuris: 4 reactions and 5 genes.
The model file names no subsystems; reactions are grouped by the subsystem or pathway that their identifiers have in BiGG, VMH, KEGG or MetaCyc, so a group may be only a fragment of its pathway.
Identifiers like byl:A4V09_15275 are KEGG genes, often of other species, which seem to stand in for this genome's matching genes.

1. D-Chiro-Inositol:Nad+ Oxidoreductase, EC 1.1.1.18, 1.1.1.369
   (+)-chiro-inositol + NAD <-> (2R,3R,4S,5S,6R)-2,3,4,5,6-pentahydroxycyclohexanone + NADH + H+  (cytosol)
   Genes: byl:A4V09_15275 or eav:EH197_09605

2. scyllo-inositol:NADP+ oxidoreductase, EC 1.1.1.-, 1.1.1.371
   scyllo-Inositol + NADP <-> NADPH + H+ + 2-Inosose  (cytosol)
   Genes: aarg:Aargi30884_19020 or oih:OB2696

3. 1D-myo-Inositol 1-phosphate phosphohydrolase, EC 3.1.3.25
   Inositol 1-phosphate + H2O -> Phosphate + L-Inositol  (cytosol)
   Genes: lacy:A4V08_00195

4. 1D-myo-Inositol 4-phosphate phosphohydrolase, EC 3.1.3.25
   Inositol 4-phosphate + H2O -> Phosphate + L-Inositol  (cytosol)
   Genes: lacy:A4V08_00195

Subsystem: Inositol phosphate metabolism